A KEGG organism pathway
Organism: Rhodospirillum centenum (Prokaryotes > Bacteria > Alphaproteobacteria > Rhodospirillum)
Projected from a reference pathway through KEGG orthologs, so not all of it need apply to this organism.

## Reaction sequence 1
(1) Pyruvate => (S)-2-Acetolactate. (S)-2-Acetolactate + CO2 <=> 2 Pyruvate (R00226, EC 2.2.1.6). Catalysed by acetolactate synthase I/II/III large subunit: ilvB (RC1_0235), ilvG (RC1_1479), RC1_1775, ilvI (RC1_1975); acetolactate synthase I/III small subunit: ilvH (RC1_1974).
(2) (S)-2-Acetolactate <=> 3-Hydroxy-3-methyl-2-oxobutanoic acid (R05071, EC 1.1.1.86). Catalysed by ketol-acid reductoisomerase: ilvC (RC1_1973).
(3) 3-Hydroxy-3-methyl-2-oxobutanoic acid => (R)-2,3-Dihydroxy-3-methylbutanoate. (R)-2,3-Dihydroxy-3-methylbutanoate + NADP+ <=> 3-Hydroxy-3-methyl-2-oxobutanoic acid + NADPH + H+ (R04440, EC 1.1.1.86). Catalysed by ketol-acid reductoisomerase: ilvC.
- Alternative to steps 2-3: (S)-2-Acetolactate => (R)-2,3-Dihydroxy-3-methylbutanoate. (R)-2,3-Dihydroxy-3-methylbutanoate + NADP+ <=> (S)-2-Acetolactate + NADPH + H+ (R04439, EC 1.1.1.86). Catalysed by ketol-acid reductoisomerase: ilvC.
(4) (R)-2,3-Dihydroxy-3-methylbutanoate => 3-Methyl-2-oxobutanoic acid. (R)-2,3-Dihydroxy-3-methylbutanoate <=> 3-Methyl-2-oxobutanoic acid + H2O (R04441, EC 4.2.1.9). Catalysed by dihydroxy-acid dehydratase: ilvD (RC1_1163).
(5) 3-Methyl-2-oxobutanoic acid <=> L-Valine. L-Valine + 2-Oxoglutarate <=> 3-Methyl-2-oxobutanoic acid + L-Glutamate (R01214, EC 2.6.1.42). Catalysed by branched-chain amino acid aminotransferase: ilvE (RC1_0573), ilvE (RC1_1891).
(6) New starting compound: 2-Oxobutanoate => (S)-2-Aceto-2-hydroxybutanoate. Pyruvate + 2-Oxobutanoate <=> (S)-2-Aceto-2-hydroxybutanoate + CO2 (R08648, EC 2.2.1.6). Catalysed by acetolactate synthase I/II/III large subunit: ilvB, ilvG, RC1_1775, ilvI; acetolactate synthase I/III small subunit: ilvH.
(7) (S)-2-Aceto-2-hydroxybutanoate <=> (R)-3-Hydroxy-3-methyl-2-oxopentanoate (R05069, EC 1.1.1.86). Catalysed by ketol-acid reductoisomerase: ilvC.
(8) (R)-3-Hydroxy-3-methyl-2-oxopentanoate => (R)-2,3-Dihydroxy-3-methylpentanoate. (R)-2,3-Dihydroxy-3-methylpentanoate + NADP+ <=> (R)-3-Hydroxy-3-methyl-2-oxopentanoate + NADPH + H+ (R05068, EC 1.1.1.86). Catalysed by ketol-acid reductoisomerase: ilvC.
(9) (R)-2,3-Dihydroxy-3-methylpentanoate => (S)-3-Methyl-2-oxopentanoic acid. (R)-2,3-Dihydroxy-3-methylpentanoate <=> (S)-3-Methyl-2-oxopentanoic acid + H2O (R05070, EC 4.2.1.9). Catalysed by dihydroxy-acid dehydratase: ilvD.
(10) (S)-3-Methyl-2-oxopentanoic acid <=> L-Isoleucine. L-Isoleucine + 2-Oxoglutarate <=> (S)-3-Methyl-2-oxopentanoic acid + L-Glutamate (R02199, EC 2.6.1.42). Catalysed by branched-chain amino acid aminotransferase: ilvE.

## Reaction sequence 2
(1) Oxaloacetate + Acetyl-CoA => Citrate. Citrate + CoA <=> Acetyl-CoA + H2O + Oxaloacetate (R00351, EC 2.3.3.1, 2.3.3.5). Catalysed by citrate synthase: gltA (RC1_1192); 2-methylcitrate synthase: prpC (RC1_3805).
(2) Citrate => Isocitrate. Citrate <=> cis-Aconitate + H2O (R01325, EC 4.2.1.3). Catalysed by aconitate hydratase: acnA (RC1_3363). Then: Isocitrate <=> cis-Aconitate + H2O (R01900, EC 4.2.1.3). Catalysed by aconitate hydratase: acnA. Alternatively: Citrate <=> Isocitrate (R01324, EC 4.2.1.3). Catalysed by aconitate hydratase: acnA.
(3) Isocitrate => 2-Oxoglutarate. Isocitrate + NADP+ <=> Oxalosuccinate + NADPH + H+ (R01899, EC 1.1.1.42). Catalysed by isocitrate dehydrogenase: icd (RC1_0906). Then: Oxalosuccinate <=> 2-Oxoglutarate + CO2 (R00268, EC 1.1.1.42). Catalysed by isocitrate dehydrogenase: icd. Alternatively: Isocitrate + NADP+ <=> 2-Oxoglutarate + CO2 + NADPH + H+ (R00267, EC 1.1.1.42). Catalysed by isocitrate dehydrogenase: icd.

## Reaction sequence 3
(1) L-Glutamate => N-Acetyl-L-glutamate. Acetyl-CoA + L-Glutamate <=> CoA + N-Acetyl-L-glutamate (R00259, EC 2.3.1.1). Catalysed by glutamate N-acetyltransferase / amino-acid N-acetyltransferase: argJ (RC1_2665).
(2) N-Acetyl-L-glutamate => N-Acetyl-L-glutamate 5-phosphate. ATP + N-Acetyl-L-glutamate <=> ADP + N-Acetyl-L-glutamate 5-phosphate (R02649, EC 2.7.2.8). Catalysed by acetylglutamate kinase: argB (RC1_2288).
(3) N-Acetyl-L-glutamate 5-phosphate => N-Acetyl-L-glutamate 5-semialdehyde. N-Acetyl-L-glutamate 5-semialdehyde + Orthophosphate + NADP+ <=> N-Acetyl-L-glutamate 5-phosphate + NADPH + H+ (R03443, EC 1.2.1.38). Catalysed by N-acetyl-gamma-glutamyl-phosphate reductase: argC (RC1_1311).
(4) N-Acetyl-L-glutamate 5-semialdehyde => N-Acetylornithine. N-Acetylornithine + 2-Oxoglutarate <=> N-Acetyl-L-glutamate 5-semialdehyde + L-Glutamate (R02283, EC 2.6.1.11). Catalysed by acetylornithine/N-succinyldiaminopimelate aminotransferase: argD (RC1_2476).
(5) N-Acetylornithine => L-Ornithine. N-Acetylornithine + L-Glutamate <=> L-Ornithine + N-Acetyl-L-glutamate (R02282, EC 2.3.1.35). Catalysed by glutamate N-acetyltransferase / amino-acid N-acetyltransferase: argJ.

## Reaction sequence 4
(1) 3-Methyl-2-oxobutanoic acid + Acetyl-CoA => alpha-Isopropylmalate. alpha-Isopropylmalate + CoA <=> Acetyl-CoA + 3-Methyl-2-oxobutanoic acid + H2O (R01213, EC 2.3.3.13). Catalysed by 2-isopropylmalate synthase: RC1_0977, leuA (RC1_1969).
(2) alpha-Isopropylmalate => (2R,3S)-3-Isopropylmalate. alpha-Isopropylmalate <=> 2-Isopropylmaleate + H2O (R03968, EC 4.2.1.33). Catalysed by 3-isopropylmalate/(R)-2-methylmalate dehydratase large subunit: leuC (RC1_2333); 3-isopropylmalate/(R)-2-methylmalate dehydratase small subunit: leuD (RC1_3961). Then: (2R,3S)-3-Isopropylmalate <=> 2-Isopropylmaleate + H2O (R04001, EC 4.2.1.33). Catalysed by 3-isopropylmalate/(R)-2-methylmalate dehydratase large subunit: leuC; 3-isopropylmalate/(R)-2-methylmalate dehydratase small subunit: leuD.
(3) (2R,3S)-3-Isopropylmalate => 4-Methyl-2-oxopentanoate. (2R,3S)-3-Isopropylmalate + NAD+ <=> (2S)-2-Isopropyl-3-oxosuccinate + NADH + H+ (R04426, EC 1.1.1.85). Catalysed by 3-isopropylmalate dehydrogenase: leuB (RC1_3962). Then: 4-Methyl-2-oxopentanoate + CO2 <=> (2S)-2-Isopropyl-3-oxosuccinate (R01652). Non-enzymatic.

## Reaction sequence 5 (genes listed for only part of it)
(1) Pyruvate => (R)-2-Methylmalate. Reaction R07399. No gene is listed for this step.
(2) (R)-2-Methylmalate => 2-Methylmaleate. (R)-2-Methylmalate <=> 2-Methylmaleate + H2O (R03896, EC 4.2.1.35). Catalysed by 3-isopropylmalate/(R)-2-methylmalate dehydratase large subunit: leuC; 3-isopropylmalate/(R)-2-methylmalate dehydratase small subunit: leuD.
(3) 2-Methylmaleate => D-erythro-3-Methylmalate. 2-Methylmaleate + H2O <=> D-erythro-3-Methylmalate (R03898, EC 4.2.1.35). Catalysed by 3-isopropylmalate/(R)-2-methylmalate dehydratase large subunit: leuC; 3-isopropylmalate/(R)-2-methylmalate dehydratase small subunit: leuD.
(4) D-erythro-3-Methylmalate => 2-Oxobutanoate. 2-Oxobutanoate + CO2 + NADH + H+ <=> D-erythro-3-Methylmalate + NAD+ (R00994, EC 1.1.1.85). Catalysed by 3-isopropylmalate dehydrogenase: leuB.

## Further reactions
- L-Aspartate => 4-Phospho-L-aspartate. ATP + L-Aspartate <=> ADP + 4-Phospho-L-aspartate (R00480, EC 2.7.2.4). Catalysed by aspartate kinase: lysC (RC1_2646).
- 4-Phospho-L-aspartate => L-Aspartate 4-semialdehyde. L-Aspartate 4-semialdehyde + Orthophosphate + NADP+ <=> 4-Phospho-L-aspartate + NADPH + H+ (R02291, EC 1.2.1.11). Catalysed by aspartate-semialdehyde dehydrogenase: asd (RC1_3933).
- Links 2-Oxoglutarate + L-Phenylalanine and L-Glutamate + Phenylpyruvate. L-Phenylalanine + 2-Oxoglutarate <=> Phenylpyruvate + L-Glutamate (R00694, EC 2.6.1.1). Catalysed by aspartate aminotransferase: aatA (RC1_1880).
- Links 2-Oxoglutarate + L-Tyrosine and L-Glutamate + 3-(4-Hydroxyphenyl)pyruvate. L-Tyrosine + 2-Oxoglutarate <=> 3-(4-Hydroxyphenyl)pyruvate + L-Glutamate (R00734, EC 2.6.1.1). Catalysed by aspartate aminotransferase: aatA.
- 2-Oxoglutarate => Succinyl-CoA. 2-Oxoglutarate + CoA + NAD+ <=> Succinyl-CoA + CO2 + NADH + H+ (R08549, EC 1.2.1.105). Catalysed by 2-oxoglutarate dehydrogenase E1 component: sucA (RC1_2264); dihydrolipoyl dehydrogenase: pdhD (RC1_0122), lpdA (RC1_2259); 2-oxoglutarate dehydrogenase E2 component (dihydrolipoamide succinyltransferase): sucB (RC1_2263).
- 2-Oxoadipate => Glutaryl-CoA. 2-Oxoadipate + CoA + NAD+ <=> Glutaryl-CoA + CO2 + NADH + H+ (R01933, EC 1.2.1.-). Catalysed by dihydrolipoyl dehydrogenase: pdhD, lpdA; 2-oxoglutarate dehydrogenase E2 component (dihydrolipoamide succinyltransferase): sucB.
- Pyruvate => Acetyl-CoA. Pyruvate + CoA + NAD+ <=> Acetyl-CoA + CO2 + NADH + H+ (R00209, EC 1.2.1.104). Catalysed by pyruvate dehydrogenase E1 component subunit alpha: pdhA (RC1_0119); pyruvate dehydrogenase E1 component subunit beta: pdhB (RC1_0120); pyruvate dehydrogenase E1 component: RC1_1251; dihydrolipoyl dehydrogenase: pdhD, lpdA; pyruvate dehydrogenase E2 component (dihydrolipoyllysine-residue acetyltransferase): pdhC (RC1_0121).
- 3-Methyl-2-oxobutanoic acid => 2-Methylpropanoyl-CoA. 3-Methyl-2-oxobutanoic acid + CoA + NAD+ <=> 2-Methylpropanoyl-CoA + CO2 + NADH + H+ (R01210, EC 1.2.1.25). Catalysed by dihydrolipoyl dehydrogenase: pdhD, lpdA.
- 2-Oxobutanoate <=> (S)-2-Aminobutanoate. (S)-2-Aminobutanoate + 2-Oxoglutarate <=> 2-Oxobutanoate + L-Glutamate (R10991, EC 2.6.1.42). Catalysed by branched-chain amino acid aminotransferase: ilvE.
- (S)-3-Methyl-2-oxopentanoic acid => (S)-2-Methylbutanoyl-CoA. (S)-3-Methyl-2-oxopentanoic acid + CoA + NAD+ <=> (S)-2-Methylbutanoyl-CoA + CO2 + NADH + H+ (R03171, EC 1.2.1.25). Catalysed by dihydrolipoyl dehydrogenase: pdhD, lpdA.
- Oxaloacetate <=> L-Aspartate. L-Aspartate + 2-Oxoglutarate <=> Oxaloacetate + L-Glutamate (R00355, EC 2.6.1.1). Catalysed by aspartate aminotransferase: aatA.
- alpha-Isopropylmalate => (2R,3S)-3-Isopropylmalate. (2R,3S)-3-Isopropylmalate <=> alpha-Isopropylmalate (R10170, EC 4.2.1.33). Catalysed by 3-isopropylmalate/(R)-2-methylmalate dehydratase large subunit: leuC; 3-isopropylmalate/(R)-2-methylmalate dehydratase small subunit: leuD.
- (2R,3S)-3-Isopropylmalate => 4-Methyl-2-oxopentanoate. (2R,3S)-3-Isopropylmalate + NAD+ <=> 4-Methyl-2-oxopentanoate + CO2 + NADH + H+ (R10052, EC 1.1.1.85). Catalysed by 3-isopropylmalate dehydrogenase: leuB.
- 4-Methyl-2-oxopentanoate <=> L-Leucine. L-Leucine + 2-Oxoglutarate <=> 4-Methyl-2-oxopentanoate + L-Glutamate (R01090, EC 2.6.1.42). Catalysed by branched-chain amino acid aminotransferase: ilvE.
- 4-Methyl-2-oxopentanoate => 3-Methylbutanoyl-CoA. 4-Methyl-2-oxopentanoate + CoA + NAD+ <=> 3-Methylbutanoyl-CoA + CO2 + NADH + H+ (R01651, EC 1.2.1.25). Catalysed by dihydrolipoyl dehydrogenase: pdhD, lpdA.
- 2-(2'-Methylthio)ethylmalic acid <=> 3-(2'-Methylthio)ethylmalic acid (R08620, EC 4.2.1.170). Catalysed by 3-isopropylmalate/(R)-2-methylmalate dehydratase large subunit: leuC.
- Links 2-Oxo-5-methylthiopentanoic acid and Homomethionine. 2-Oxo-5-methylthiopentanoic acid + L-Amino acid <=> Homomethionine + 2-Oxo acid (R08622, EC 2.6.1.-). Catalysed by branched-chain amino acid aminotransferase: ilvE.
- 2-(3'-Methylthio)propylmalic acid <=> 3-(3'-Methylthio)propylmalic acid (R08624, EC 4.2.1.170). Catalysed by 3-isopropylmalate/(R)-2-methylmalate dehydratase large subunit: leuC.
- Links 2-Oxo-6-methylthiohexanoic acid and Dihomomethionine. 2-Oxo-6-methylthiohexanoic acid + L-Amino acid <=> Dihomomethionine + 2-Oxo acid (R08626, EC 2.6.1.-). Catalysed by branched-chain amino acid aminotransferase: ilvE.
- 2-(4'-Methylthio)butylmalic acid <=> 3-(4'-Methylthio)butylmalic acid (R08628, EC 4.2.1.170). Catalysed by 3-isopropylmalate/(R)-2-methylmalate dehydratase large subunit: leuC.
- 2-(5'-Methylthio)pentylmalic acid <=> 3-(5'-Methylthio)pentylmalic acid (R08634, EC 4.2.1.170). Catalysed by 3-isopropylmalate/(R)-2-methylmalate dehydratase large subunit: leuC.
- 2-(6'-Methylthio)hexylmalic acid <=> 3-(6'-Methylthio)hexylmalic acid (R08641, EC 4.2.1.170). Catalysed by 3-isopropylmalate/(R)-2-methylmalate dehydratase large subunit: leuC.
- 2-(7'-Methylthio)heptylmalic acid <=> 3-(7'-Methylthio)heptylmalic acid (R08645, EC 4.2.1.170). Catalysed by 3-isopropylmalate/(R)-2-methylmalate dehydratase large subunit: leuC.

The pathway described above: 2-Oxocarboxylic acid metabolism - Rhodospirillum centenum
KEGG pathway rce01210
Class: Pathway map

2-Oxocarboxylic acids, also called 2-oxo acids and alpha-keto acids, are the most elementary set of metabolites that includes pyruvate (2-oxopropanoate), 2-oxobutanoate, oxaloacetate (2-oxosuccinate) and 2-oxoglutarate. This diagram illustrates the architecture of chain extension and modification reaction modules for 2-oxocarboxylic acids. The chain extension module RM001 is a tricarboxylic pathway where acetyl-CoA derived carbon is used to extend the chain length by one. The chain modification modules RM002 (including RM032) and RM033, together with a reductive amination step (RC00006 or RC00036), generate basic and branched-chain amino acids, respectively. The modification module RM030 is used in the biosynthesis of glucosinolates, a class of plant secondary metabolites, for conversion to oxime followed by addition of thio-glucose moiety. Furthermore, the chain extension from 2-oxoadipate to 2-oxosuberate is followed by coenzyme B biosynthesis in methonogenic archaea.

## Modules complete in this genome
- Valine/isoleucine biosynthesis, pyruvate => valine / 2-oxobutanoate => isoleucine (M00019)
- Ornithine biosynthesis, glutamate => ornithine (M00028)
- Citrate cycle, first carbon oxidation, oxaloacetate => 2-oxoglutarate (M00010)
- Citrate cycle, second carbon oxidation, 2-oxoglutarate => oxaloacetate (M00011)
- Leucine biosynthesis, 2-oxoisovalerate => 2-oxoisocaproate (M00432)
- Pyruvate oxidation, pyruvate => acetyl-CoA (M00307)
